Organism: Bos taurus
Category: Metabolic

Steps
1. NADH + Dihydroxyacetone phosphate + Hydrogen Ion => NAD + Glycerol 3-phosphate; catalyst: Glycerol-3-phosphate dehydrogenase [NAD(+)], cytoplasmic (GPD1)
2. Pentadecanoyl-CoA + Glycerol 3-phosphate => Coenzyme A + LPA(15:0/0:0); catalyst: Dihydroxyacetone phosphate acyltransferase (GNPAT)
3. Transport: LPA(15:0/0:0) [Mitochondrial Outer Membrane] => LPA(15:0/0:0) [Endoplasmic Reticulum Membrane]
4. Docosanoyl-CoA + LPA(15:0/0:0) => Coenzyme A + PA(15:0/22:0); catalyst: 1-acyl-sn-glycerol-3-phosphate acyltransferase alpha (AGPAT1)
5. PA(15:0/22:0) + Water => DG(15:0/22:0/0:0) + Phosphate; catalyst: Lipin 1 (LPIN1)
6. Tetracosanoyl-CoA + DG(15:0/22:0/0:0) => Coenzyme A + TG(15:0/22:0/24:0); catalyst: Diacylglycerol O-acyltransferase 1 (DGAT1)

Linked pathways
Glycolysis via Dihydroxyacetone phosphate

Proteins
Glycerol-3-phosphate dehydrogenase [NAD(+)], cytoplasmic (GPD1, Q5EA88); Dihydroxyacetone phosphate acyltransferase (GNPAT, A4IF87); Lipin 1 (LPIN1, E1BPE8); Diacylglycerol O-acyltransferase 1 (DGAT1, Q8MK44); 1-acyl-sn-glycerol-3-phosphate acyltransferase alpha (AGPAT1, Q95JH2)

Metabolites
Coenzyme A; DG(15:0/22:0/0:0); Dihydroxyacetone phosphate; Docosanoyl-CoA; Glycerol 3-phosphate; Hydrogen Ion; LPA(15:0/0:0); NAD; NADH; PA(15:0/22:0); Pentadecanoyl-CoA; Phosphate; TG(15:0/22:0/24:0); Tetracosanoyl-CoA; Water

Summary
A triglyceride (TG, triacylglycerol, TAG, or triacylglyceride) is an ester derived from glycerol and three fatty acids. Triglycerides are the main constituents of body fat in humans and other animals, as well as vegetable fat. They are also present in the blood to enable the bidirectional transference of adipose fat and blood glucose from the liver, and are a major component of human skin oils (Wikipedia). De novo biosynthesis of triglycerides is also known as the phosphatidic acid pathway, and it is mainly associated with the liver and adipose tissue. All membrane-localized enzymes are coloured dark green in the image. First, dihydroxyacetone phosphate (or glycerone phosphate) from glycolysis is used by the cytosolic enzyme glycerol-3-phosphate dehydrogenase [NAD(+)] to synthesize sn-glycerol 3-phosphate. Second, the mitochondrial outer membrane enzyme glycerol-3-phosphate acyltransferase esterifies an acyl-group to the sn-1 position of sn-glycerol 3-phosphate to form 1-acyl-sn-glycerol 3-phosphate (lysophosphatidic acid or LPA). The next three steps are localized to the endoplasmic reticulum membrane. The enzyme 1-acyl-sn-glycerol-3-phosphate acyltransferase converts LPA into phosphatidic acid (1,2-diacyl-sn-glycerol 3-phosphate) by esterifying an acyl-group to the sn-2 position of the glycerol backbone. Next, magnesium-dependent phosphatidate phosphatase catalyzes the conversion of phosphatidic acid into diacylglycerol. Last, the enzyme diacylglycerol O-acyltransferase synthesizes triacylglycerol from diacylglycerol and a fatty acyl-CoA.

Pathway: De Novo Triacylglycerol Biosynthesis TG(15:0/22:0/24:0) (SMP0073833, PW074849)